Context-specific HBEC model from Recon3D via FASTCORE (MSBIDynamics/HMPV-Host-VBOF): Fatty acid oxidation (part 2 of 6)
Organism: Homo sapiens
893 reactions and 79 genes.

- CoA + 3-Oxotetradecanoyl Coenzyme A => Acetyl Coenzyme A + Lauroyl Coenzyme A in the mitochondrion. Lauroyl Coenzyme A:Acetyl Coenzyme A C-Acyltransferase (EC 2.3.1.16), encoded by (ACAA2 and HADHB) or (HADHB and ACAA1). PMID 1121274, 1679347, 3194209, 6378901, 8241273.
- (S)-3-Hydroxytetradecanoyl Coenzyme A [mitochondrion] <=> (S)-3-Hydroxytetradecanoyl Coenzyme A [cytoplasm]. Transport of (S)-3-Hydroxytetradecanoyl Coenzyme A from Mitochondria into the Cytosol, encoded by DBI. PMID 20511713, 11859412, 16908521, 8001684. acyl coA binding protein is localized in cytosol, nucelus, golgi, E.R., mitochondrial inter memebrane space. In mitochondria its released when the integrity of the organelle is compromised. It has wide role in lipid metabolism, also acts as a coA transporter between different cellular compartments. can transport accumulated acyl coAs from cutosol into mitochondria for beta oxidation or into cytosol for either transport into other compartemnts or for elliciting signalling cascades.
- L-Carnitine + (S)-3-Hydroxytetradecanoyl Coenzyme A <=> CoA + 3-Hydroxy-Tetradecanoyl Carnitine in the cytoplasm. Production of 3-Hydroxytetradecanoylcarnitine, encoded by CPT1A or CPT1B or CPT1C. molecular genetics and metabolism,Volume 85, Issue 2, June 2005, Pages 108-114
- FAD + Myristoyl Coenzyme A => FADH2 + (2E)-Tetradecenoyl Coenzyme A in the mitochondrion. Medium-Chain Acyl Coenzyme A Dehydrogenase (EC 1.3.8.7, 1.3.8.8, 1.3.8.9, 1.3.99.-), encoded by ACADVL or ACADL or ACADM or ACAD9. PMID 13295225, 1540149.
- 9 H2O + 9 NAD+ + 9 CoA + 4 FAD + Eicosa-5,8,11,14,17-All-Cis-Pentaenoyl Coenzyme A => 9 H+ + 9 NADH + 10 Acetyl Coenzyme A + 4 FADH2 in the mitochondrion. Enoyl Coenzyme A Hydratase (EC 4.2.1.17, 1.1.1.35, 1.1.1.211, 1.3.8.7, 1.3.8.8, 1.3.8.9, 2.3.1.16), encoded by ACAA1 or HSD17B10 or ACADVL or HADHA or ACADL or ACADM or ECHS1 or HADHB or HADH or ACAA2 or ACAD9.
- H2O + NAD+ + CoA + FAD + Stearidonoyl Coenzyme A => H+ + NADH + Acetyl Coenzyme A + FADH2 + 4,7,10,13-Hexadecatetraenoyl Coenzyme A in the mitochondrion. Fatty Acid Beta Oxidation (C18:4->C16:4), Mitochondrial, encoded by ACADVL and HADHA and HADHB. PMID 20195903, 20490924.
- FAD + 4,7,10,13-Hexadecatetraenoyl Coenzyme A => FADH2 + 2,4,7,10,13-Hexadecapentaenoyl Coenzyme A in the mitochondrion. Fatty Acid Beta Oxidation (C16:4->C16:5), Mitochondrial, encoded by ACADVL. acyl coA dehydrogenase
- H+ + NADPH + 2,4,7,10,13-Hexadecapentaenoyl Coenzyme A => NADP+ + 3,7,10,13-Hexadecatetraenoyl Coenzyme A in the mitochondrion. Fatty Acid Beta Oxidation (C16:5->C16:4), Mitochondrial, encoded by DECR1. PMID 7818482. 2,4-dienoyl coA reductase
- 3,7,10,13-Hexadecatetraenoyl Coenzyme A => 2,7,10,13-Hexadecatetraenoyl Coenzyme A in the mitochondrion. Isomerization (C16:4), Mitochondrial, encoded by ECI1. cis-delta3->trans-delta2 isomerase
- H2O + NAD+ + CoA + 2,7,10,13-Hexadecatetraenoyl Coenzyme A => H+ + NADH + Acetyl Coenzyme A + 5,8,11-Tetradecatrienoyl Coenzyme A in the mitochondrion. Fatty Acid Beta Oxidation (C16:4->C14:3), Mitochondrial, encoded by HADHA and HADHB. PMID 20195903, 20490924. beta oxidation
- H2O + NAD+ + CoA + FAD + 5,8,11-Tetradecatrienoyl Coenzyme A => H+ + NADH + Acetyl Coenzyme A + FADH2 + 3,6,9-Dodecatrienoyl Coenzyme A in the mitochondrion. Fatty Acid Beta Oxidation (C14:3->C12:3), Mitochondrial, encoded by ACADVL and HADHA and HADHB. PMID 20195903, 20490924.
- 3,6,9-Dodecatrienoyl Coenzyme A => 2,6,9-Dodecatrienoyl Coenzyme A in the mitochondrion. Isomerization (C12:3), Mitochondrial, encoded by ECI1. cis-delta3->trans-delta2 isomerase
- H2O + NAD+ + CoA + 2,6,9-Dodecatrienoyl Coenzyme A => H+ + NADH + Acetyl Coenzyme A + 4,7-Decadienoyl Coenzyme A in the mitochondrion. Fatty Acid Beta Oxidation (C12:3->C10:2), Mitochondrial, encoded by ECHS1 and HADH and ACAA2. PMID 20195903, 20490924.
- FAD + 4,7-Decadienoyl Coenzyme A => FADH2 + 2,4,7-Decatrienoyl Coenzyme A in the mitochondrion. Fatty Acid Beta Oxidation (C10:2->C10:3), Mitochondrial, encoded by ACADM. PMID 15337167.
- H+ + NADPH + 2,4,7-Decatrienoyl Coenzyme A => NADP+ + 3,7-Decadienoyl Coenzyme A in the mitochondrion. Fatty Acid Beta Oxidation (C10:3->C10:2), Mitochondrial, encoded by DECR1. PMID 7818482. 2,4-dienoyl coA reductase
- 3,7-Decadienoyl Coenzyme A => 2,7-Decadienoyl Coenzyme A in the mitochondrion. Isomerization (C10:2), Mitochondrial, encoded by ECI1. cis-delta3->trans-delta2 isomerase
- H2O + NAD+ + CoA + 2,7-Decadienoyl Coenzyme A => H+ + NADH + Acetyl Coenzyme A + 5-Octenoyl Coenzyme A in the mitochondrion. Fatty Acid Beta Oxidation (C10:2->C8:1), Mitochondrial, encoded by ECHS1 and HADH and ACAA2. PMID 20195903, 20490924.
- H2O + NAD+ + CoA + FAD + 5-Octenoyl Coenzyme A => H+ + NADH + Acetyl Coenzyme A + FADH2 + 3-Hexenoyl Coenzyme A in the mitochondrion. Fatty Acid Beta Oxidation (C8:1->C6:1), Mitochondrial, encoded by ACADM and ECHS1 and HADH and ACAA2. PMID 20195903, 20490924.
- 3-Hexenoyl Coenzyme A => Trans-Hex-2-Enoyl Coenzyme A in the mitochondrion. Isomerization (C6:1), Mitochondrial, encoded by ECI1. cis-delta3->trans-delta2 isomerase
- H2O + NAD+ + CoA + Trans-Hex-2-Enoyl Coenzyme A => H+ + NADH + Acetyl Coenzyme A + Butanoyl Coenzyme A in the mitochondrion. Fatty Acid Beta Oxidation (C6:1->C4:0), Mitochondrial, encoded by ECHS1 and HADH and ACAA2. PMID 20195903, 20490924.
- 8 H2O + 8 NAD+ + 8 CoA + 4 FAD + Stearidonoyl Coenzyme A => 8 H+ + 8 NADH + 9 Acetyl Coenzyme A + 4 FADH2 in the mitochondrion. Enoyl Coenzyme A Hydratase (EC 4.2.1.17, 1.1.1.35, 1.1.1.211, 1.3.8.7, 1.3.8.8, 1.3.8.9, 2.3.1.16), encoded by ACAA1 or HSD17B10 or ACADVL or HADHA or ACADL or ACADM or ECHS1 or HADHB or HADH or ACAA2 or ACAD9.
- 6 H2O + 6 NAD+ + 6 CoA + 6 FAD + Pentadecanoyl Coenzyme A => 6 H+ + 6 NADH + 6 Acetyl Coenzyme A + Propanoyl Coenzyme A + 6 FADH2 in the mitochondrion. Beta Oxidation of Long Chain Fatty Acid (Odd Chain) (EC 1.3.99.3), encoded by ACADS or ACADM. PMID 2565344. by extension from even chain lumped FAO - should double-check stoich in future NJ
- CoA + 3-Oxo-(2S)-Methylisocapryloyl Coenzyme A <=> Propanoyl Coenzyme A + 4-Methyl-Pentanoyl Coenzyme A in the mitochondrion. Acetyl Coenzyme A C-Acyltransferase (EC 2.3.1.16), encoded by ACAA2 or HADHB or HADHA. PMID 10407780, 9469587, 9819701.
- FAD + 4-Methyl-Pentanoyl Coenzyme A <=> FADH2 + 4-Methyl-Trans-2-Pentenoyl Coenzyme A in the mitochondrion. RE3186M (EC 1.3.99.3), encoded by ACADM or ACADL or ACADSB. PMID 10407780, 9469587, 9819701.
- H2O + 4-Methyl-Trans-2-Pentenoyl Coenzyme A <=> 3(S)-Hydroxy-4-Methyl-Pentanoyl Coenzyme A in the mitochondrion. Enoyl Coenzyme A Hydratase (EC 4.2.1.17), encoded by ECHS1 or HADHA or EHHADH or HADHB. PMID 10407780, 9469587, 9819701.
- NAD+ + 3(S)-Hydroxy-4-Methyl-Pentanoyl Coenzyme A <=> H+ + NADH + 3-Oxo-4-Methyl-Pentanoyl Coenzyme A in the mitochondrion. 3-Hydroxyacyl Coenzyme A Dehydrogenase (EC 1.1.1.35), encoded by HADHA or HSD17B4 or EHHADH or HADH or HSD17B10 or HADHB. PMID 10407780, 9469587, 9819701.
- H2O + NAD+ + CoA + FAD + Pentadecanoyl Coenzyme A => H+ + NADH + Acetyl Coenzyme A + FADH2 + Tridecanoyl Coenzyme A in the mitochondrion. Fatty Acid Beta Oxidation (C15->C13), Mitochondrial, encoded by ACADVL and HADHA and HADHB. mitochondrial beta oxidation of odd chain fatty acids.
- H2O + NAD+ + CoA + FAD + Tridecanoyl Coenzyme A => H+ + NADH + Acetyl Coenzyme A + FADH2 + Undecanoyl Coenzyme A in the mitochondrion. Fatty Acid Beta Oxidation (C13->C11), Mitochondrial, encoded by ACADVL and HADHA and HADHB. mitochondrial beta oxidation of odd chain fatty acids.
- H2O + NAD+ + CoA + FAD + Undecanoyl Coenzyme A => H+ + NADH + Acetyl Coenzyme A + FADH2 + Nonanoyl Coenzyme A in the mitochondrion. Fatty Acid Beta Oxidation (C11->C9), Mitochondrial, encoded by ACADM and ECHS1 and HADH and ACAA2. mitochondrial beta oxidation of odd chain fatty acids.
- H2O + NAD+ + CoA + FAD + Nonanoyl Coenzyme A => H+ + NADH + Acetyl Coenzyme A + FADH2 + Heptanoyl Coenzyme A in the mitochondrion. Fatty Acid Beta Oxidation (C9->C7), Mitochondrial, encoded by ACADM and ECHS1 and HADH and ACAA2. mitochondrial beta oxidation of odd chain fatty acids.
- H2O + NAD+ + CoA + FAD + Heptanoyl Coenzyme A => H+ + NADH + Acetyl Coenzyme A + FADH2 + Pentanoyl Coenzyme A in the mitochondrion. Fatty Acid Beta Oxidation (C7->C5), Mitochondrial, encoded by ACADM and ECHS1 and HADH and ACAA2. mitochondrial beta oxidation of odd chain fatty acids.
- H2O + NAD+ + CoA + FAD + Pentanoyl Coenzyme A => H+ + NADH + Acetyl Coenzyme A + Propanoyl Coenzyme A + FADH2 in the mitochondrion. Fatty Acid Beta Oxidation (C5->C3), Mitochondrial, encoded by ACADS and ECHS1 and HADH and ACAA2. mitochondrial beta oxidation of odd chain fatty acids.
- FAD + Pentadecanoyl Coenzyme A => FADH2 + (2E)-Pentadecenoyl Coenzyme A in the mitochondrion. Medium-Chain Acyl Coenzyme A Dehydrogenase (EC 1.3.8.7, 1.3.8.8, 1.3.8.9, 1.3.99.-), encoded by ACADVL or ACADL or ACADM or ACAD9.
- H2O + (2E)-Pentadecenoyl Coenzyme A => 3-Hydroxypentadecanoyl Coenzyme A in the mitochondrion. Enoyl Coenzyme A Hydratase (EC 4.2.1.17), encoded by HADHA or ECHS1.
- NAD+ + 3-Hydroxypentadecanoyl Coenzyme A => H+ + NADH + 3-Oxopentadecanoyl Coenzyme A in the mitochondrion. 3-Hydroxyacyl Coenzyme A Dehydrogenase (EC 1.1.1.35, 1.1.1.211), encoded by HSD17B10 or HADHA or HADH.
- CoA + 3-Oxopentadecanoyl Coenzyme A => Acetyl Coenzyme A + Tridecanoyl Coenzyme A in the mitochondrion. Acetyl Coenzyme A C-Acyltransferase (EC 2.3.1.16, 1.1.1.211), encoded by HADHA or HADHB or ACAA2.
- FAD + Tridecanoyl Coenzyme A => FADH2 + (2E)-Tridecenoyl Coenzyme A in the mitochondrion. Medium-Chain Acyl Coenzyme A Dehydrogenase (EC 1.3.8.7, 1.3.8.8, 1.3.8.9, 1.3.99.-), encoded by ACADVL or ACADL or ACADM or ACAD9.
- H2O + (2E)-Tridecenoyl Coenzyme A => 3-Hydroxytridecanoyl Coenzyme A in the mitochondrion. Enoyl Coenzyme A Hydratase (EC 4.2.1.17), encoded by HADHA or ECHS1.
- NAD+ + 3-Hydroxytridecanoyl Coenzyme A => H+ + NADH + 3-Oxotridecanoyl Coenzyme A in the mitochondrion. 3-Hydroxyacyl Coenzyme A Dehydrogenase (EC 1.1.1.35, 1.1.1.211), encoded by HSD17B10 or HADHA or HADH.
- CoA + 3-Oxotridecanoyl Coenzyme A => Acetyl Coenzyme A + Undecanoyl Coenzyme A in the mitochondrion. Acetyl Coenzyme A C-Acyltransferase (EC 2.3.1.16, 1.1.1.211), encoded by HADHA or HADHB or ACAA2.
- FAD + Undecanoyl Coenzyme A => FADH2 + (2E)-Undecenoyl Coenzyme A in the mitochondrion. Medium-Chain Acyl Coenzyme A Dehydrogenase (EC 1.3.8.7, 1.3.99.-), encoded by ACADM or ACAD9.
- H2O + (2E)-Undecenoyl Coenzyme A => 3-Hydroxyundecanoyl Coenzyme A in the mitochondrion. Enoyl Coenzyme A Hydratase (EC 4.2.1.17), encoded by HADHA or ECHS1.
- NAD+ + 3-Hydroxyundecanoyl Coenzyme A => H+ + NADH + 3-Oxoundecanoyl Coenzyme A in the mitochondrion. 3-Hydroxyacyl Coenzyme A Dehydrogenase (EC 1.1.1.35, 1.1.1.211), encoded by HSD17B10 or HADHA or HADH.
- CoA + 3-Oxoundecanoyl Coenzyme A => Acetyl Coenzyme A + Nonanoyl Coenzyme A in the mitochondrion. Acetyl Coenzyme A C-Acyltransferase (EC 2.3.1.16, 1.1.1.211), encoded by HADHA or HADHB or ACAA2.
- FAD + Nonanoyl Coenzyme A => FADH2 + (2E)-Nonenoyl Coenzyme A in the mitochondrion. Medium-Chain Acyl Coenzyme A Dehydrogenase (EC 1.3.8.7, 1.3.99.-), encoded by ACADM or ACAD9.
- H2O + (2E)-Nonenoyl Coenzyme A => 3-Hydroxynonanoyl Coenzyme A in the mitochondrion. Enoyl Coenzyme A Hydratase (EC 4.2.1.17), encoded by HADHA or ECHS1.
- NAD+ + 3-Hydroxynonanoyl Coenzyme A => H+ + NADH + 3-Oxononanoyl Coenzyme A in the mitochondrion. 3-Hydroxyacyl Coenzyme A Dehydrogenase (EC 1.1.1.35, 1.1.1.211), encoded by HSD17B10 or HADHA or HADH.
- CoA + 3-Oxononanoyl Coenzyme A => Acetyl Coenzyme A + Heptanoyl Coenzyme A in the mitochondrion. Acetyl Coenzyme A C-Acyltransferase (EC 2.3.1.16, 1.1.1.211), encoded by HADHA or HADHB or ACAA2.
- FAD + Heptanoyl Coenzyme A => FADH2 + (2E)-Heptenoyl Coenzyme A in the mitochondrion. Medium-Chain Acyl Coenzyme A Dehydrogenase (EC 1.3.8.7, 1.3.99.-), encoded by ACADM or ACAD9.
- H2O + (2E)-Heptenoyl Coenzyme A => 3-Hydroxyheptanoyl Coenzyme A in the mitochondrion. Enoyl Coenzyme A Hydratase (EC 4.2.1.17), encoded by HADHA or ECHS1.
- NAD+ + 3-Hydroxyheptanoyl Coenzyme A => H+ + NADH + 3-Oxoheptanoyl Coenzyme A in the mitochondrion. 3-Hydroxyacyl Coenzyme A Dehydrogenase (EC 1.1.1.35, 1.1.1.211), encoded by HSD17B10 or HADHA or HADH.
- CoA + 3-Oxoheptanoyl Coenzyme A => Acetyl Coenzyme A + Pentanoyl Coenzyme A in the mitochondrion. Acetyl Coenzyme A C-Acyltransferase (EC 2.3.1.16, 1.1.1.211), encoded by HADHA or HADHB or ACAA2.
- FAD + Pentanoyl Coenzyme A => FADH2 + (2E)-Pentenoyl Coenzyme A in the mitochondrion. 2-Methyl-Branched-Chain-Enoyl Coenzyme A Reductase (EC 1.3.8.5), encoded by ACADSB.
- H2O + (2E)-Pentenoyl Coenzyme A => 3-Hydroxypentanoyl Coenzyme A in the mitochondrion. Enoyl Coenzyme A Hydratase (EC 4.2.1.17), encoded by HADHA or ECHS1.
- NAD+ + 3-Hydroxypentanoyl Coenzyme A => H+ + NADH + 3-Oxopentanoyl Coenzyme A in the mitochondrion. 3-Hydroxyacyl Coenzyme A Dehydrogenase (EC 1.1.1.35, 1.1.1.211), encoded by HSD17B10 or HADHA or HADH.
- CoA + 3-Oxopentanoyl Coenzyme A => Acetyl Coenzyme A + Propanoyl Coenzyme A in the mitochondrion. Acetyl Coenzyme A C-Acyltransferase (EC 2.3.1.16, 1.1.1.211), encoded by HADHA or HADHB or ACAA2.
- 5 H2O + 2 Oxygen + 5 NAD+ + 5 CoA + Gamma-Linolenoyl Coenzyme A => 5 H+ + 5 NADH + 5 Acetyl Coenzyme A + 2 Hydrogen Peroxide + Octanoyl Coenzyme A (N-C8:0 Coenzyme A) in the mitochondrion. Beta Oxidation of Fatty Acid (EC 4.2.1.74), encoded by ACADM or ACADS.
- H2O + NAD+ + CoA + FAD + Gamma-Linolenoyl Coenzyme A => H+ + NADH + Acetyl Coenzyme A + FADH2 + 4,7,10-Hexadecatrienoyl Coenzyme A in the mitochondrion. Fatty Acid Beta Oxidation (C18:3->C16:3), Mitochondrial, encoded by ACADVL and HADHA and HADHB. PMID 20195903, 20490924.
- FAD + 4,7,10-Hexadecatrienoyl Coenzyme A => FADH2 + 2,4,7,10-Hexadecatetraenoyl Coenzyme A in the mitochondrion. Fatty Acid Beta Oxidation (C16:3->C16:4), Mitochondrial, encoded by ACADVL.
- H+ + NADPH + 2,4,7,10-Hexadecatetraenoyl Coenzyme A => NADP+ + 3,7,10-Hexadecatrienoyl Coenzyme A in the mitochondrion. Fatty Acid Beta Oxidation (C16:4->C16:3), Mitochondrial, encoded by DECR1. PMID 7818482.
- 3,7,10-Hexadecatrienoyl Coenzyme A => 2,7,10-Hexadecatrienoyl Coenzyme A in the mitochondrion. Isomerization (C16:3), Mitochondrial, encoded by ECI1.
- H2O + NAD+ + CoA + 2,7,10-Hexadecatrienoyl Coenzyme A => H+ + NADH + Acetyl Coenzyme A + 5,8-Tetradecadienoyl Coenzyme A in the mitochondrion. Fatty Acid Beta Oxidation (C16:3->C14:2), Mitochondrial, encoded by HADHA and HADHB. PMID 20195903, 20490924.
- H2O + NAD+ + CoA + FAD + 5,8-Tetradecadienoyl Coenzyme A => H+ + NADH + Acetyl Coenzyme A + FADH2 + 3,6-Dodecadienoyl Coenzyme A in the mitochondrion. Fatty Acid Beta Oxidation (C14:2->C12:2), Mitochondrial, encoded by ACADVL and HADHA and HADHB. PMID 20195903, 20490924.
- 3,6-Dodecadienoyl Coenzyme A => 2,6-Dodecadienoyl Coenzyme A in the mitochondrion. Isomerization (C12:2), Mitochondrial, encoded by ECI1. delta3-cis/trans-->delta2-trans-enoyl coA isomerase enzyme catalyzes this reaction in mitochondria.
- H2O + NAD+ + CoA + 2,6-Dodecadienoyl Coenzyme A => H+ + NADH + Acetyl Coenzyme A + 4-Decenoyl Coenzyme A in the mitochondrion. Fatty Acid Beta Oxidation (C12:2->C10:1), Mitochondrial, encoded by ECHS1 and HADH and ACAA2. PMID 20195903, 20490924. one cycle of beta oxidation occurs in mitochondria
- 5 H2O + 5 NAD+ + 5 CoA + 2 FAD + Alpha-Linolenoyl Coenzyme A => 5 H+ + 5 NADH + 5 Acetyl Coenzyme A + 2 FADH2 + Octanoyl Coenzyme A (N-C8:0 Coenzyme A) in the mitochondrion. Beta Oxidation of Fatty Acid (EC 4.2.1.74), encoded by ACADM or ACADS.
- H2O + NAD+ + CoA + FAD + Alpha-Linolenoyl Coenzyme A => H+ + NADH + Acetyl Coenzyme A + FADH2 + 7,10,13-Hexadecatrienoyl Coenzyme A in the mitochondrion. Fatty Acid Beta Oxidation (C18:3->C16:3), Mitochondrial, encoded by ACADVL and HADHA and HADHB. PMID 20195903, 20490924. mitochondrial beta oxidation
- H2O + NAD+ + CoA + FAD + 7,10,13-Hexadecatrienoyl Coenzyme A => H+ + NADH + Acetyl Coenzyme A + FADH2 + 5,8,11-Tetradecatrienoyl Coenzyme A in the mitochondrion. Fatty Acid Beta Oxidation (C16:3->C14:3), Mitochondrial, encoded by ACADVL and HADHA and HADHB. PMID 20195903, 20490924.
- H2O + 7,10,13-Hexadecatrienoyl Coenzyme A => H+ + CoA + (Z,Z,Z)-7,10,13-Hexadecatrienoic Acid in the mitochondrion. Hydrolysis of 7, 10, 13-Hexadecatrienoylcoa to 7, 10, 13-Hexadecatrienoic Acid (EC 3.1.2.2), encoded by ACOT2 or ACOT7 or ACOT8 or ACOT13.
- 8 H2O + 8 NAD+ + 8 CoA + 5 FAD + Alpha-Linolenoyl Coenzyme A => 8 H+ + 8 NADH + 9 Acetyl Coenzyme A + 5 FADH2 in the mitochondrion. Enoyl Coenzyme A Hydratase (EC 4.2.1.17, 1.1.1.35, 1.1.1.211, 1.3.8.7, 1.3.8.8, 1.3.8.9, 2.3.1.16), encoded by ACAA1 or HSD17B10 or ACADVL or HADHA or ACADL or ACADM or ECHS1 or HADHB or HADH or ACAA2 or ACAD9.
- 5 H2O + 5 NAD+ + 5 CoA + 3 FAD + Linoleic Coenzyme A => 5 H+ + 5 NADH + 5 Acetyl Coenzyme A + 3 FADH2 + Octanoyl Coenzyme A (N-C8:0 Coenzyme A) in the mitochondrion. Beta Oxidation of Fatty Acid (EC 4.2.1.74), encoded by ACADM or ACADS.
- FAD + Linoleic Coenzyme A <=> FADH2 + Trans,Cis,Cis-2,9,12-Octadecatrienoyl Coenzyme A in the mitochondrion. RE1516M (EC 1.3.99.13), encoded by ACADL or ACOX1. PMID 10407780, 11356167, 8973539.
- H2O + Trans,Cis,Cis-2,9,12-Octadecatrienoyl Coenzyme A <=> (3S)-3-Hydroxylinoleoyl Coenzyme A in the mitochondrion. Enoyl Coenzyme A Hydratase (EC 4.2.1.17), encoded by ECHS1 or HADHA or EHHADH or HADHB. PMID 10407780, 7923814, 9568246, 9920399.
- NAD+ + (3S)-3-Hydroxylinoleoyl Coenzyme A => H+ + NADH + 3-Oxolinoleoyl Coenzyme A in the mitochondrion. 3-Hydroxyacyl Coenzyme A Dehydrogenase (EC 1.1.1.35), encoded by HADHA or HSD17B4 or EHHADH or HADH or HSD17B10 or HADHB. PMID 7846063.
- H2O + NAD+ + CoA + FAD + Linoleic Coenzyme A => H+ + NADH + Acetyl Coenzyme A + FADH2 + 7,10-Hexadecadienoyl Coenzyme A in the mitochondrion. Fatty Acid Beta Oxidation (C18:2->C16:2), Mitochondrial, encoded by ACADVL and HADHA and HADHB. "the dehydrogenase action can also be catalyzed by ACAD9 gene(Biochemical and Biophysical Research Communications,Volume 297, Issue 4, 4 October 2002, Pages 1033-1042)."
- H2O + NAD+ + CoA + FAD + 7,10-Hexadecadienoyl Coenzyme A => H+ + NADH + Acetyl Coenzyme A + FADH2 + 5,8-Tetradecadienoyl Coenzyme A in the mitochondrion. Fatty Acid Beta Oxidation (C16:2->C14:2), Mitochondrial, encoded by ACADVL and HADHA and HADHB. PMID 20195903, 20490924.
- H2O + FAD + Linoleic Coenzyme A => FADH2 + 3-Hydroxyoctadecadienoyl Coenzyme A in the mitochondrion. Fatty Acid Beta Oxidation (C18:2->C18:2Oh), Mitochondrial, encoded by ACADVL and HADHA. PMID 9510849.
- 3-Hydroxyoctadecadienoyl Coenzyme A [mitochondrion] <=> 3-Hydroxyoctadecadienoyl Coenzyme A [cytoplasm]. Transport of 3-Hydroxyoctadecadienoyl Coenzyme A from Mitochondria into Cytosol, encoded by DBI. PMID 20511713, 11859412, 16908521, 8001684. acyl coA binding protein is localized in cytosol, nucelus, golgi, E.R., mitochondrial inter memebrane space. In mitochondria its released when the integrity of the organelle is compromised. It has wide role in lipid metabolism, also acts as a coA transporter between different cellular compartments. can transport accumulated acyl coAs from cutosol into mitochondria for beta oxidation or into cytosol for either transport into other compartemnts or for elliciting signalling cascades.
- L-Carnitine + 3-Hydroxyoctadecadienoyl Coenzyme A <=> CoA + 3-Hydroxyoctadecadienoylcarnitine in the cytoplasm. Production of 3-Hydroxyoctadecadienoylcarnitine, encoded by CPT1A or CPT1B or CPT1C.
- 5 H2O + 5 NAD+ + 5 CoA + 3 FAD + (6Z,9Z)-Octadecadienoyl Coenzyme A => 5 H+ + 5 NADH + 5 Acetyl Coenzyme A + 3 FADH2 + Octanoyl Coenzyme A (N-C8:0 Coenzyme A) in the mitochondrion. Beta Oxidation of Fatty Acid (EC 4.2.1.74), encoded by ACADM or ACADS.
- H2O + NAD+ + CoA + FAD + (6Z,9Z)-Octadecadienoyl Coenzyme A => H+ + NADH + Acetyl Coenzyme A + FADH2 + Trans7,10-Hexadecadienoyl Coenzyme A in the mitochondrion. Fatty Acid Beta Oxidation Trans (C18:2->C16:2), Mitochondrial, encoded by ACADVL and HADHA and HADHB. PMID 20195903, 20490924. mitochondrial beta oxidation
- H2O + FAD + Trans7,10-Hexadecadienoyl Coenzyme A => FADH2 + 3-Hydroxy Trans7,10-Hexadecadienoyl Coenzyme A in the mitochondrion. Fatty Acid Beta Oxidation (C16:2->C16:2Oh), Mitochondrial, encoded by ACADVL and HADHA. PMID 21281499.
- 3-Hydroxy Trans7,10-Hexadecadienoyl Coenzyme A [mitochondrion] <=> 3-Hydroxy Trans7,10-Hexadecadienoyl Coenzyme A [cytoplasm]. Transport of 3-Hydroxy Trans7, 10-Hexadecadienoylcoa from Mitochondria into Cytosol, encoded by DBI. PMID 20511713, 11859412, 16908521, 8001684. acyl coA binding protein is localized in cytosol, nucelus, golgi, E.R., mitochondrial inter memebrane space. In mitochondria its released when the integrity of the organelle is compromised. It has wide role in lipid metabolism, also acts as a coA transporter between different cellular compartments. can transport accumulated acyl coAs from cutosol into mitochondria for beta oxidation or into cytosol for either transport into other compartemnts or for elliciting signalling cascades.
- L-Carnitine + 3-Hydroxy Trans7,10-Hexadecadienoyl Coenzyme A <=> CoA + 3-Hydroxy Trans7,10-Hexadecadienoyl Carnitine in the cytoplasm. Production of 3-Hydroxy Hexadecadienoyl Carnitine, encoded by CPT1A or CPT1B or CPT1C. PMID 21281499.
- H2O + NAD+ + CoA + FAD + Trans7,10-Hexadecadienoyl Coenzyme A => H+ + NADH + Acetyl Coenzyme A + FADH2 + Trans5,8Tetradecadienoyl Coenzyme A in the mitochondrion. Fatty Acid Beta Oxidation Trans (C16:2->C14:2), Mitochondrial, encoded by ACADVL and HADHA and HADHB. PMID 20195903, 20490924. mitochondrial beta oxidation
- H2O + FAD + Trans5,8Tetradecadienoyl Coenzyme A => FADH2 + 3-Hydroxy Trans5,8Tetradecadienoyl Coenzyme A in the mitochondrion. Fatty Acid Beta Oxidation (C14:2->C14:2Oh), Mitochondrial, encoded by ACADVL and HADHA. PMID 21281499.
- 3-Hydroxy Trans5,8Tetradecadienoyl Coenzyme A [mitochondrion] <=> 3-Hydroxy Trans5,8Tetradecadienoyl Coenzyme A [cytoplasm]. Transport of 3-Hydroxytetradeca Dienoyl Coenzyme A from Mitochondria into Cytosol, encoded by DBI. PMID 20511713, 11859412, 16908521, 8001684. acyl coA binding protein is localized in cytosol, nucelus, golgi, E.R., mitochondrial inter memebrane space. In mitochondria its released when the integrity of the organelle is compromised. It has wide role in lipid metabolism, also acts as a coA transporter between different cellular compartments. can transport accumulated acyl coAs from cutosol into mitochondria for beta oxidation or into cytosol for either transport into other compartemnts or for elliciting signalling cascades.
- L-Carnitine + 3-Hydroxy Trans5,8Tetradecadienoyl Coenzyme A <=> CoA + 3-Hydroxy Trans5,8Tetradecadienoyl Carnitine in the cytoplasm. Production of 3-Hydroxytetradeca Dienoyl Carnitine, encoded by CPT1A or CPT1B or CPT1C. PMID 21281499.
- H2O + NAD+ + CoA + FAD + Trans5,8Tetradecadienoyl Coenzyme A => H+ + NADH + Acetyl Coenzyme A + FADH2 + Trans3,6Dodecadienoyl Coenzyme A in the mitochondrion. Fatty Acid Beta Oxidation Trans (C14:2->C12:2), Mitochondrial, encoded by ACADVL and HADHA and HADHB. PMID 20195903, 20490924. mitochondrial beta oxidation
- Trans3,6Dodecadienoyl Coenzyme A => Trans2,6Dodecadienoyl Coenzyme A in the mitochondrion. Isomerization Trans (C12:2), Mitochondrial, encoded by ECI1. cis-delta3->trans-delta2 isomerase
- H2O + NAD+ + CoA + Trans2,6Dodecadienoyl Coenzyme A => H+ + NADH + Acetyl Coenzyme A + Trans4Decenoyl Coenzyme A in the mitochondrion. Fatty Acid Beta Oxidation Trans (C12:2->C10:1), Mitochondrial, encoded by ECHS1 and HADH and ACAA2. PMID 20195903, 20490924. mitochondrial beta oxidation
- FAD + Trans4Decenoyl Coenzyme A => FADH2 + Cis2Trans4Decadienoyl Coenzyme A in the mitochondrion. Fatty Acid Beta Oxidation Trans (C10:1->C10:2), Mitochondrial, encoded by ACADM. PMID 15337167. first cycle of mitochondrial beta oxidation.
- H+ + NADPH + Cis2Trans4Decadienoyl Coenzyme A => NADP+ + 3-Decenoyl Coenzyme A in the mitochondrion. Fatty Acid Beta Oxidation Trans (C10:2->C10:1), Mitochondrial, encoded by DECR1. PMID 7818482. 2,4-dienoyl coA reductase
- H2O + Trans7,10-Hexadecadienoyl Coenzyme A => H+ + CoA + 7Z,10Z-Hexadecadienoic Acid in the mitochondrion. Hydrolysis of Trans7, 10-Hexadecadienoylcoa to 7Z, 10Z-Hexadecadienoic Acid (EC 3.1.2.2), encoded by ACOT2 or ACOT7 or ACOT8 or ACOT13.
- 8 H2O + 8 NAD+ + 8 CoA + 6 FAD + (6Z,9Z)-Octadecadienoyl Coenzyme A => 8 H+ + 8 NADH + 9 Acetyl Coenzyme A + 6 FADH2 in the mitochondrion. Enoyl Coenzyme A Hydratase (EC 4.2.1.17, 1.1.1.35, 1.1.1.211, 1.3.8.7, 1.3.8.8, 1.3.8.9, 2.3.1.16), encoded by ACAA1 or HSD17B10 or ACADVL or HADHA or ACADL or ACADM or ECHS1 or HADHB or HADH or ACAA2 or ACAD9.
- 7 H2O + 7 NAD+ + 7 CoA + 7 FAD + Heptadecanoyl Coenzyme A => 7 H+ + 7 NADH + 7 Acetyl Coenzyme A + Propanoyl Coenzyme A + 7 FADH2 in the mitochondrion. Beta Oxidation of Long Chain Fatty Acid (Odd Chain) (EC 1.3.99.3), encoded by ACADM. PMID 2565344. by extension from even chain lumped FAO - should double-check stoich in future NJ
- H2O + NAD+ + CoA + FAD + Heptadecanoyl Coenzyme A => H+ + NADH + Acetyl Coenzyme A + FADH2 + Pentadecanoyl Coenzyme A in the mitochondrion. Fatty Acid Beta Oxidation (C17->C15), Mitochondrial, encoded by ACADVL and HADHA and HADHB. mitochondrial beta oxidation of odd chain fatty acids.after this it follows reaction no.80 untill the production of propanoyl coA,which after conversion to succinyl coA,enters TCA.
- FAD + Heptadecanoyl Coenzyme A => FADH2 + Trans-Delta-2-Heptadecanoyl Coenzyme A in the mitochondrion. Dehydrogenation of Heptadecanoyl Coa (EC 1.3.8.8), encoded by ACADL. beta oxidation of odd chain fatty acid by long chain acyl coA dehydrogenase
- H2O + Trans-Delta-2-Heptadecanoyl Coenzyme A => H+ + CoA + Trans-Delta-2-Heptadecanoic Acid in the mitochondrion. Hydrolysis of Heptadecenoyl Coa (EC 3.1.2.2), encoded by ACOT2 or ACOT7 or ACOT8 or ACOT13.
- FAD + Heptadecanoyl Coenzyme A => FADH2 + (2E)-Heptadecenoyl Coenzyme A in the mitochondrion. Medium-Chain Acyl Coenzyme A Dehydrogenase (EC 1.3.8.7, 1.3.8.8, 1.3.8.9, 1.3.99.-), encoded by ACADVL or ACADL or ACADM or ACAD9.
- H2O + (2E)-Heptadecenoyl Coenzyme A => 3-Hydroxyheptadecanoyl Coenzyme A in the mitochondrion. Enoyl Coenzyme A Hydratase (EC 4.2.1.17), encoded by HADHA or ECHS1.
- NAD+ + 3-Hydroxyheptadecanoyl Coenzyme A => H+ + NADH + 3-Oxoheptadecanoyl Coenzyme A in the mitochondrion. 3-Hydroxyacyl Coenzyme A Dehydrogenase (EC 1.1.1.35, 1.1.1.211), encoded by HSD17B10 or HADHA or HADH.
- CoA + 3-Oxoheptadecanoyl Coenzyme A => Acetyl Coenzyme A + Pentadecanoyl Coenzyme A in the mitochondrion. Acetyl Coenzyme A C-Acyltransferase (EC 2.3.1.16, 1.1.1.211), encoded by HADHA or HADHB or ACAA2.
- 5 H2O + 5 NAD+ + 5 CoA + 4 FAD + (2E)-Octadecenoyl Coenzyme A => 5 H+ + 5 NADH + 5 Acetyl Coenzyme A + 4 FADH2 + Octanoyl Coenzyme A (N-C8:0 Coenzyme A) in the mitochondrion. Beta Oxidation Fatty Acid (EC 4.2.1.74), encoded by ACADS or ACADM.
- H2O + (2E)-Octadecenoyl Coenzyme A => 3-Hydroxyoctadecanoyl Coenzyme A in the mitochondrion. Enoyl Coenzyme A Hydratase (EC 4.2.1.17), encoded by HADHA or ECHS1.
- NAD+ + 3-Hydroxyoctadecanoyl Coenzyme A => H+ + NADH + 3-Oxooctadecanoyl Coenzyme A in the mitochondrion. 3-Hydroxyacyl Coenzyme A Dehydrogenase (EC 1.1.1.35, 1.1.1.211), encoded by HSD17B10 or HADHA or HADH.
- CoA + 3-Oxooctadecanoyl Coenzyme A => Acetyl Coenzyme A + Palmitoyl Coenzyme A (N-C16:0 Coenzyme A) in the mitochondrion. Acetyl Coenzyme A C-Acyltransferase (EC 2.3.1.16, 1.1.1.211), encoded by HADHA or HADHB or ACAA2.
- 7 H2O + 7 NAD+ + 7 CoA + 7 FAD + Palmitoyl Coenzyme A (N-C16:0 Coenzyme A) => 7 H+ + 7 NADH + 8 Acetyl Coenzyme A + 7 FADH2 in the mitochondrion. Beta Oxidation of Long Chain Fatty Acid (EC 1.3.99.3), encoded by ACADM or ACADS. PMID 2565344, 3035565.
- 4 H2O + 4 NAD+ + 4 CoA + 4 FAD + Palmitoyl Coenzyme A (N-C16:0 Coenzyme A) => 4 H+ + 4 NADH + 4 Acetyl Coenzyme A + 4 FADH2 + Octanoyl Coenzyme A (N-C8:0 Coenzyme A) in the mitochondrion. Beta Oxidation of Long Chain Fatty Acid (EC 4.2.1.74), encoded by ACADS or ACADM.
- Palmitoyl Coenzyme A (N-C16:0 Coenzyme A) + Ubiquinone-10 => Trans-Hexadec-2-Enoyl Coenzyme A + Ubiquinol-10 in the mitochondrion. Palmitoyl Coenzyme A:Oxygen 2-Oxidoreductase (EC 1.3.99.3), encoded by ACADVL or ACOX3 or ACADL or ACADM or ACOX1. PMID 17603022, 1774065, 3597357, 6240978, 7876265.
- 4 H2O + 4 NAD+ + 4 CoA + 3 FAD + Trans-Hexadec-2-Enoyl Coenzyme A => 4 H+ + 4 NADH + 4 Acetyl Coenzyme A + 3 FADH2 + Octanoyl Coenzyme A (N-C8:0 Coenzyme A) in the mitochondrion. Beta Oxidation Fatty Acid (EC 4.2.1.74), encoded by ACADM or ACADS.
- H2O + NAD+ + CoA + FAD + Palmitoyl Coenzyme A (N-C16:0 Coenzyme A) => H+ + NADH + Acetyl Coenzyme A + FADH2 + Myristoyl Coenzyme A in the mitochondrion. Fatty Acid Beta Oxidation (C16->C14), Mitochondrial, encoded by ACADVL and HADHA and HADHB. PMID 20195903, 20490924. mitochondrial beta oxidation
- H2O + FAD + Palmitoyl Coenzyme A (N-C16:0 Coenzyme A) => FADH2 + 3-Hydroxyhexadecanoyl Coenzyme A in the mitochondrion. Fatty Acid Beta Oxidation (C16->C16Oh), Mitochondrial, encoded by ACADVL and HADHA. PMID 9510849.
- 3-Hydroxyhexadecanoyl Coenzyme A [mitochondrion] <=> 3-Hydroxyhexadecanoyl Coenzyme A [cytoplasm]. Transport of 3-Hydroxyhexadecanoylcoa from Mitochondria into the Cytosol, encoded by DBI. PMID 20511713, 11859412, 16908521, 8001684. acyl coA binding protein is localized in cytosol, nucelus, golgi, E.R., mitochondrial inter memebrane space. In mitochondria its released when the integrity of the organelle is compromised. It has wide role in lipid metabolism, also acts as a coA transporter between different cellular compartments. can transport accumulated acyl coAs from cutosol into mitochondria for beta oxidation or into cytosol for either transport into other compartemnts or for elliciting signalling cascades.
- L-Carnitine + 3-Hydroxyhexadecanoyl Coenzyme A <=> CoA + 3-Hydroxyhexadecanoylcarnitine in the cytoplasm. Production of 3-Hydroxyhexadecanoylcarnitinec, encoded by CPT1A or CPT1B or CPT1C.
- FAD + Palmitoyl Coenzyme A (N-C16:0 Coenzyme A) => FADH2 + Trans-Hexadec-2-Enoyl Coenzyme A in the mitochondrion. Medium-Chain Acyl Coenzyme A Dehydrogenase (EC 1.3.8.7, 1.3.8.8, 1.3.8.9, 1.3.99.-), encoded by ACADVL or ACADL or ACADM or ACAD9. PMID 13295225, 1540149.
- H2O + NAD+ + CoA + FAD + (8Z,11Z,14Z,17Z)-Eicosatetraenoyl Coenzyme A => H+ + NADH + Acetyl Coenzyme A + FADH2 + Stearidonoyl Coenzyme A in the mitochondrion. Beta Oxidation Fatty Acid (EC 4.2.1.74), encoded by ACADS or ACADM.
- 9 H2O + 9 NAD+ + 9 CoA + 5 FAD + (8Z,11Z,14Z,17Z)-Eicosatetraenoyl Coenzyme A => 9 H+ + 9 NADH + 10 Acetyl Coenzyme A + 5 FADH2 in the mitochondrion. Enoyl Coenzyme A Hydratase (EC 4.2.1.17, 1.1.1.35, 1.1.1.211, 1.3.8.7, 1.3.8.8, 1.3.8.9, 2.3.1.16), encoded by ACAA1 or HSD17B10 or ACADVL or HADHA or ACADL or ACADM or ECHS1 or HADHB or HADH or ACAA2 or ACAD9.
- H2O + NAD+ + CoA + 4,8 Dimethylnonanoyl Coenzyme A => H+ + NADH + Acetyl Coenzyme A + 2,6 Dimethylheptanoyl Coenzyme A in the mitochondrion. Beta Oxidation of Long Chain Fatty Acid (EC 1.3.99.3), encoded by ACADM. PMID 9819701.
- FAD + 4,8 Dimethylnonanoyl Coenzyme A => 2 H+ + FADH2 + 4(R),8-Dimethyl-Trans-2-Nonenoyl Coenzyme A in the mitochondrion. Medium-Chain Acyl Coenzyme A Dehydrogenase (EC 1.3.8.7, 1.3.8.8), encoded by ACADL or ACADM. PMID 10407780, 9819701, 9469587, 10407780, 9819701, 9469587.
- H2O + 4(R),8-Dimethyl-Trans-2-Nonenoyl Coenzyme A <=> 3(S)-Hydroxy-4(R),8-Dimethyl-Nonanoyl Coenzyme A in the mitochondrion. Enoyl Coenzyme A Hydratase (EC 4.2.1.17), encoded by ECHS1 or HADHA or EHHADH or HADHB. PMID 10407780, 9469587, 9819701.
- NAD+ + 3(S)-Hydroxy-4(R),8-Dimethyl-Nonanoyl Coenzyme A <=> H+ + NADH + 3-Oxo-4(R),8-Dimethyl-Nonanoyl Coenzyme A in the mitochondrion. 3-Hydroxyacyl Coenzyme A Dehydrogenase (EC 1.1.1.35), encoded by HADHA or HSD17B4 or EHHADH or HADH or HSD17B10 or HADHB. PMID 10407780, 9469587, 9819701.
- H2O + NAD+ + CoA + FAD + Dihomo-Gamma-Linolenyl Coenzyme A => H+ + NADH + Acetyl Coenzyme A + FADH2 + Gamma-Linolenoyl Coenzyme A in the mitochondrion. Beta Oxidation of Fatty Acid (EC 4.2.1.74), encoded by ACADS or ACADM.
- 2 H2O + 2 NAD+ + 2 CoA + (4Z,7Z,10Z,13Z,16Z)-Docosapentaenoyl Coenzyme A => 2 H+ + 2 NADH + 2 Acetyl Coenzyme A + Gamma-Linolenoyl Coenzyme A in the mitochondrion. Beta Oxidation of Fatty Acid (EC 4.2.1.74), encoded by ACADM or ACADS.
- H2O + Oxygen + NAD+ + CoA + (4Z,7Z,10Z,13Z,16Z)-Docosapentaenoyl Coenzyme A => H+ + NADH + Acetyl Coenzyme A + Hydrogen Peroxide + Eicosa-5,8,11,14,17-All-Cis-Pentaenoyl Coenzyme A in the mitochondrion. Beta Oxidation of Long Chain Fatty Acid (EC 4.2.1.74), encoded by ACADS or ACADM.
- FAD + (4Z,7Z,10Z,13Z,16Z)-Docosapentaenoyl Coenzyme A => FADH2 + 2,4,7,10,13,16-Docosahexenoyl Coenzyme A in the mitochondrion. Fatty Acid Beta Oxidation (C22:5->C22:6), Mitochondrial, encoded by ACADVL. acyl coA dehydrogenase
- H+ + NADPH + 2,4,7,10,13,16-Docosahexenoyl Coenzyme A => NADP+ + 3,7,10,13,16-Docosapentenoyl Coenzyme A in the mitochondrion. Fatty Acid Beta Oxidation (C22:6->C22:5), Mitochondrial, encoded by DECR1. PMID 7818482. 2,4-dienoyl coA reductase
- 3,7,10,13,16-Docosapentenoyl Coenzyme A => 2,7,10,13,16-Docosapentenoyl Coenzyme A in the mitochondrion. Isomerization (C22:5), Mitochondrial, encoded by ECI1. cis-delta3->trans-delta2 isomerase
- H2O + NAD+ + CoA + 2,7,10,13,16-Docosapentenoyl Coenzyme A => H+ + NADH + Acetyl Coenzyme A + 5,8,11,14-Eicosatetraenoyl Coenzyme A in the mitochondrion. Fatty Acid Beta Oxidation (C22:5->C20:4), Mitochondrial, encoded by HADHA and HADHB. PMID 20195903, 20490924.
- H2O + NAD+ + CoA + FAD + 5,8,11,14-Eicosatetraenoyl Coenzyme A => H+ + NADH + Acetyl Coenzyme A + FADH2 + 3,6,9,12-Octadecatetraenoyl Coenzyme A in the mitochondrion. Fatty Acid Beta Oxidation (C20:4->C18:4), Mitochondrial, encoded by ACADVL and HADHA and HADHB. PMID 20195903, 20490924.
- 3,6,9,12-Octadecatetraenoyl Coenzyme A => 2,6,9,12-Octadecatetraenoyl Coenzyme A in the mitochondrion. Isomerization of (C18:4), Mitochondrial, encoded by ECI1. cis-delta3->trans-delta2 isomerase
- H2O + NAD+ + CoA + 2,6,9,12-Octadecatetraenoyl Coenzyme A => H+ + NADH + Acetyl Coenzyme A + 4,7,10-Hexadecatrienoyl Coenzyme A in the mitochondrion. Fatty Acid Beta Oxidation (C18:4->C16:3), Mitochondrial, encoded by HADHA and HADHB. PMID 20195903, 20490924. beta oxidation
- 10 H2O + 10 NAD+ + 10 CoA + 5 FAD + (4Z,7Z,10Z,13Z,16Z)-Docosapentaenoyl Coenzyme A => 10 H+ + 10 NADH + 11 Acetyl Coenzyme A + 5 FADH2 in the mitochondrion. Enoyl Coenzyme A Hydratase (EC 4.2.1.17, 1.1.1.35, 1.1.1.211, 1.3.8.7, 1.3.8.8, 1.3.8.9, 2.3.1.16), encoded by ACAA1 or HSD17B10 or ACADVL or HADHA or ACADL or ACADM or ECHS1 or HADHB or HADH or ACAA2 or ACAD9.
- Hexanoyl Coenzyme A (N-C6:0Coenzyme A) [mitochondrion] => Hexanoyl Coenzyme A (N-C6:0Coenzyme A) [cytoplasm]. Transport of Hexanoyl Coenzyme A (N-C6:0CoA) from Mitochondria into Cytosol, encoded by DBI. PMID 20511713, 11859412, 16908521, 8001684. acyl coA binding protein is localized in cytosol, nucelus, golgi, E.R., mitochondrial inter memebrane space. In mitochondria its released when the integrity of the organelle is compromised. It has wide role in lipid metabolism, also acts as a coA transporter between different cellular compartments. can transport accumulated acyl coAs from cutosol into mitochondria for beta oxidation or into cytosol for either transport into other compartemnts or for elliciting signalling cascades.
- L-Carnitine + Hexanoyl Coenzyme A (N-C6:0Coenzyme A) <=> CoA + Hexanoyl Carnitine in the cytoplasm. Production of Hexanoylcarnitine, encoded by CPT1A or CPT1B or CPT1C. PMID 8214594, 8496747, 8491807.
- FAD + Cervonyl Coenzyme A => FADH2 + 2,4,7,10,13,16,19-Docosaheptenoyl Coenzyme A in the mitochondrion. Fatty Acid Beta Oxidation (C22:6->C22:7), Mitochondrial, encoded by ACADVL. acyl coA dehydrogenase
- H+ + NADPH + 2,4,7,10,13,16,19-Docosaheptenoyl Coenzyme A => NADP+ + 3,7,10,13,16,19-Docosahexenoyl Coenzyme A in the mitochondrion. Fatty Acid Beta Oxidation (C22:7->C22:6), Mitochondrial, encoded by DECR1. PMID 7818482. 2,4-dienoyl coA reductase